One subsystem of SRR9275534.asm1 (Gibbons-Lab/2021_microbiome_course_data), a genome-scale metabolic model of an organism or community that the file does not name: 7 reactions and 6 genes.
The model file names no subsystems; reactions are grouped by the subsystem or pathway that their identifiers have in BiGG, VMH, KEGG or MetaCyc, so a group may be only a fragment of its pathway.

1. Fatty acid  CoA ligase  hexadecanoate, EC 6.2.1.3
   ATP + Coenzyme A + Hexadecanoate (n-C16:0) -> AMP + Palmitoyl-CoA (n-C16:0CoA) + Diphosphate  (cytosol)
   Genes: k141_181_88 or k141_190_245 or k141_19_53 or k141_260_52 or k141_280_58 or k141_49_5

2. Fatty acid  CoA ligase  hexadecenoate
   ATP + Coenzyme A + Hexadecenoate (n-C16:1) -> AMP + Hexadecenoyl-CoA (n-C16:1CoA) + Diphosphate  (cytosol)
   Genes: k141_181_88 or k141_190_245 or k141_19_53 or k141_260_52 or k141_280_58 or k141_49_5

3. Fatty acid  CoA ligase  octadecanoate, EC 6.2.1.3
   ATP + Coenzyme A + Octadecanoate (n-C18:0) -> AMP + Diphosphate + Stearoyl-CoA (n-C18:0CoA)  (cytosol)
   Genes: k141_181_88 or k141_190_245 or k141_19_53 or k141_280_58 or k141_49_5

4. Fatty acid  CoA ligase  octadecenoate
   ATP + Coenzyme A + Octadecenoate (n-C18:1) -> AMP + Octadecenoyl-CoA (n-C18:1CoA) + Diphosphate  (cytosol)
   Genes: k141_181_88 or k141_190_245 or k141_19_53 or k141_260_52 or k141_280_58 or k141_49_5

5. Fatty-acid--CoA ligase
   ATP + Coenzyme A + Vaccenic acid -> AMP + Diphosphate + Vaccenyl coenzyme A  (cytosol)
   Genes: k141_19_53 or k141_280_58 or k141_49_5

6. Linoleic acid:CoA ligase (AMP-forming), EC 6.2.1.3
   ATP + Coenzyme A + Linoleic acid (all cis C18:2) n-6 -> AMP + Linoleic coenzyme A + Diphosphate  (cytosol)
   Genes: k141_181_88 or k141_190_245 or k141_19_53 or k141_280_58 or k141_49_5

7. Fatty-acid--CoA ligase (octanoate), EC 6.2.1.3
   ATP + Coenzyme A + Octanoate (n-C8:0) -> AMP + Octanoyl-CoA (n-C8:0CoA) + Diphosphate  (cytosol)
   Genes: k141_181_88 or k141_190_245 or k141_19_53 or k141_280_58 or k141_49_5

Genes: k141_181_88, k141_190_245, k141_19_53, k141_260_52, k141_280_58, k141_49_5

Subsystem: Fatty acid activation